One subsystem of 1496.17442.PATRIC.KEGGprot.bhi (csbl/cdifficile_diet_interactions), a genome-scale metabolic model of an organism or community that the file does not name: 10 reactions and 5 genes.
The model file names no subsystems; reactions are grouped by the subsystem or pathway that their identifiers have in BiGG, VMH, KEGG or MetaCyc, so a group may be only a fragment of its pathway.
The model names genes by KEGG entries, such as metz:METMT2_0748. These are probably homologs, not this organism's own genes.

1. Pyridoxine:oxygen oxidoreductase (deaminating), EC 1.1.3.12, 1.4.3.5
   Pyridoxol + O2 → Pyridoxal + H2O2  (cytosol)
   Genes: metz:METMT2_0748

2. Rxnbwi-11.D, EC 2.7.1.35
   ATP + Pyridoxal ⇌ ADP + Pyridoxal phosphate + H+  (cytosol)
   Genes: cdf:CD630_13530

3. Pyridoxamine:oxygen oxidoreductase (deaminating), EC 1.4.3.5
   PM + H2O + O2 → NH3 + H2O2 + Pyridoxal  (cytosol)
   Genes: metz:METMT2_0748

4. 2.7.1.35 (Plastidal), EC 2.7.1.-
   ATP + Pyridoxol ⇌ ADP + H+ + Pyridoxine phosphate  (cytosol)
   Genes: cdf:CD630_13530

5. 1.4.3.5 (Plastidal)
   Pyridoxine phosphate + O2 → Pyridoxal phosphate + H2O2  (cytosol)
   Genes: metz:METMT2_0748

6. 2.7.1.35 (Plastidal)
   ATP + PM ⇌ ADP + H+ + Pyridoxamine phosphate  (cytosol)
   Genes: cdf:CD630_13530

7. 1.4.3.5 (Plastidal)
   Pyridoxamine phosphate + H2O + O2 → NH3 + Pyridoxal phosphate + H2O2  (cytosol)
   Genes: metz:METMT2_0748

8. O-Phospho-4-hydroxy-L-threonine phospho-lyase (adding water), EC 4.2.3.1
   4-(Phosphonooxy)-threonine + H2O → 4-Hydroxy-L-threonine + Phosphate  (cytosol)
   Genes: cdf:CD630_21180 or nko:Niako_4376

9. NAD-dependent threonine 4-phosphate dehydrogenase, EC 1.1.1.262
   NAD + 4-(Phosphonooxy)-threonine ⇌ 2-Amino-3-oxo-4-phosphonooxybutyrate + NADH + H+  (cytosol)
   Genes: rhj:HZY79_12550

10. rxn05116
   H+ + 2-Amino-3-oxo-4-phosphonooxybutyrate → 3-Amino-2-oxopropyl phosphate + CO2  (cytosol)
   Genes: rhj:HZY79_12550

Genes: metz:METMT2_0748, cdf:CD630_13530, cdf:CD630_21180, nko:Niako_4376, rhj:HZY79_12550

Subsystem: Vitamin B6 metabolism